One subsystem of 400673.7 (emmamglass/PATHGENN), a genome-scale metabolic model of Legionella pneumophila str. Corby: 6 reactions and 2 genes.
The model file names no subsystems; reactions are grouped by the subsystem or pathway that their identifiers have in BiGG, VMH, KEGG or MetaCyc, so a group may be only a fragment of its pathway.
Gene identifiers with a prefix, such as sma:SAVERM_943, appear to be sequence matches in KEGG and can belong to other species.

- Isobutyryl-CoA + 5 L-methylmalonyl-CoA + 9 NADPH + 21 H+ + 7 Malonyl-CoA ⇌ 13 CoA + 6,8a-Seco-6,8a-deoxy-5-oxoavermectin ''1b'' aglycone + 6 H2O + 9 NADP + 12 CO2 in the cytosol. R06483, encoded by sma:SAVERM_943.
- 9 NADPH + 21 H+ + 7 Malonyl-CoA + Isobutyryl-CoA + 5 L-methylmalonyl-CoA ⇌ 6,8a-Seco-6,8a-deoxy-5-oxoavermectin ''2b'' aglycone + 5 H2O + 9 NADP + 13 CoA + 12 CO2 in the cytosol. R06482, encoded by sma:SAVERM_943.
- 2-Methylbutyryl-CoA + 9 NADPH + 21 H+ + 7 Malonyl-CoA + 5 L-methylmalonyl-CoA ⇌ 6,8a-Seco-6,8a-deoxy-5-oxoavermectin ''2a'' aglycone + 5 H2O + 9 NADP + 13 CoA + 12 CO2 in the cytosol. R06480, encoded by sma:SAVERM_943.
- 9 NADPH + 21 H+ + 7 Malonyl-CoA + 2-Methylbutyryl-CoA + 5 L-methylmalonyl-CoA ⇌ 6,8a-Seco-6,8a-deoxy-5-oxoavermectin ''1a'' aglycone + 6 H2O + 9 NADP + 13 CoA + 12 CO2 in the cytosol. R06481, encoded by sma:SAVERM_943.
- 5 NADPH + 11 H+ + Malonyl-CoA + 5 L-methylmalonyl-CoA → 10-Deoxymethynolide + 2 H2O + 5 NADP + 6 CoA + 6 CO2 in the cytosol. R06458, encoded by ag:AAC69329.
- 5 NADPH + 12 H+ + Malonyl-CoA + 6 L-methylmalonyl-CoA → Narbonolide + 2 H2O + 5 NADP + 7 CoA + 7 CO2 in the cytosol. R06459, encoded by ag:AAC69329.

Subsystem: Biosynthesis of 12-, 14- and 16-membered macrolides